One subsystem of NP_bin_8_pep (JianfengLiu1/Biohydrogen_GEMs_iMeta), a genome-scale metabolic model of an organism or community that the file does not name: 5 reactions and 1 gene.
The model file names no subsystems; reactions are grouped by the subsystem or pathway that their identifiers have in BiGG, VMH, KEGG or MetaCyc, so a group may be only a fragment of its pathway.

- ATP + CoA + Hexadecanoate (n-C16:0) => AMP + Palmitoyl-CoA (n-C16:0CoA) + Diphosphate in the cytosol. Fatty acid  CoA ligase  hexadecanoate (EC 6.2.1.3), encoded by NP_bin_8_GM000641.
- ATP + CoA + Hexadecenoate (n-C16:1) => AMP + Hexadecenoyl-CoA (n-C16:1CoA) + Diphosphate in the cytosol. Fatty acid  CoA ligase  hexadecenoate, encoded by NP_bin_8_GM000641.
- ATP + CoA + Octadecanoate (n-C18:0) => AMP + Diphosphate + Stearoyl-CoA (n-C18:0CoA) in the cytosol. Fatty acid  CoA ligase  octadecanoate (EC 6.2.1.3), encoded by NP_bin_8_GM000641.
- ATP + CoA + Octadecenoate (n-C18:1) => AMP + Octadecenoyl-CoA (n-C18:1CoA) + Diphosphate in the cytosol. Fatty acid  CoA ligase  octadecenoate, encoded by NP_bin_8_GM000641.
- ATP + CoA + Octanoate (n-C8:0) => AMP + Octanoyl-CoA (n-C8:0CoA) + Diphosphate in the cytosol. Fatty-acid--CoA ligase (octanoate) (EC 6.2.1.3), encoded by NP_bin_8_GM000641.

Subsystem: Fatty acid activation